A KEGG organism pathway
Organism: Corynebacterium pseudotuberculosis PAT10 (Prokaryotes > Bacteria > Actinomycetota > Corynebacterium)
The steps and any description are KEGG's general ones. This genome's genes are matched to them by orthology.

## Reaction sequence 1
1. Propanoyl-CoA => (S)-Methylmalonyl-CoA. ATP + Propanoyl-CoA + HCO3- <=> ADP + Orthophosphate + (S)-Methylmalonyl-CoA (R01859, EC 6.4.1.3). Catalysed by acetyl-CoA/propionyl-CoA/long-chain acyl-CoA carboxylase, biotin carboxylase, biotin carboxyl carrier protein: accBC (CpPAT10_0481); propionyl-CoA/long-chain acyl-CoA carboxylase carboxyl transferase subunit: pccB1 (CpPAT10_0491), pccB2 (CpPAT10_0492); acyl-CoA carboxylase epsilon subunit: CpPAT10_0490.
2. (S)-Methylmalonyl-CoA => (R)-Methylmalonyl-CoA. (R)-Methylmalonyl-CoA <=> (S)-Methylmalonyl-CoA (R02765, EC 5.1.99.1). Catalysed by methylmalonyl-CoA/ethylmalonyl-CoA epimerase: CpPAT10_0851.
3. (R)-Methylmalonyl-CoA <=> Succinyl-CoA (R00833, EC 5.4.99.2). Catalysed by methylmalonyl-CoA mutase: sbm (CpPAT10_1063), mutA (CpPAT10_1064).

## Reaction sequence 2 (genes listed for only part of it)
1. Acetyl-CoA + Oxaloacetate <=> Citrate. Citrate + CoA <=> Acetyl-CoA + H2O + Oxaloacetate (R00351, EC 2.3.3.1). Catalysed by citrate synthase: gltA (CpPAT10_0606).
2. Citrate <=> cis-Aconitate. Citrate <=> cis-Aconitate + H2O (R01325, EC 4.2.1.3). Catalysed by aconitate hydratase A / 2-methylisocitrate dehydratase: acnA (CpPAT10_1074).
3. cis-Aconitate <=> Isocitrate. Isocitrate <=> cis-Aconitate + H2O (R01900, EC 4.2.1.3). Catalysed by aconitate hydratase A / 2-methylisocitrate dehydratase: acnA.
4. Isocitrate => Glyoxylate. Reaction R00479. No gene is listed for this step.
5. Acetyl-CoA + Glyoxylate => (S)-Malate. Reaction R00472 or R00473 then R10612. No gene is listed for this step.
6. (S)-Malate <=> Oxaloacetate. (S)-Malate + NAD+ <=> Oxaloacetate + NADH + H+ (R00342, EC 1.1.1.37). Catalysed by malate dehydrogenase: mdh (CpPAT10_1596).

## Further reactions
(2S)-Ethylmalonyl-CoA <=> (2R)-Ethylmalonyl-CoA (R09979, EC 5.1.99.1). Catalysed by methylmalonyl-CoA/ethylmalonyl-CoA epimerase: CpPAT10_0851.
2-Phosphoglycolate => Glycolate. 2-Phosphoglycolate + H2O <=> Glycolate + Orthophosphate (R01334, EC 3.1.3.18). Catalysed by phosphoglycolate phosphatase: pgp (CpPAT10_1492).
Hydrogen peroxide => Oxygen. 2 Hydrogen peroxide <=> Oxygen + 2 H2O (R00009, EC 1.11.1.6). Catalysed by catalase: katA (CpPAT10_0176).
Glycine => L-Serine. 5,10-Methylenetetrahydrofolate + Glycine + H2O <=> Tetrahydrofolate + L-Serine (R00945, EC 2.1.2.1). Catalysed by glycine hydroxymethyltransferase: glyA (CpPAT10_0726).
Glycine => Ammonia. Glycine + Tetrahydrofolate + NAD+ <=> 5,10-Methylenetetrahydrofolate + Ammonia + CO2 + NADH + H+ (R01221, EC 1.4.1.27). Catalysed by glycine cleavage system P protein (glycine dehydrogenase): gcvP (CpPAT10_1433); dihydrolipoyl dehydrogenase: lpd (CpPAT10_0245); glycine cleavage system T protein (aminomethyltransferase): gcvT (CpPAT10_1434); glycine cleavage system H protein: gcvH (CpPAT10_1435).
2-Oxoglutarate + Glyoxylate => 2-Hydroxy-3-oxoadipate. 2-Hydroxy-3-oxoadipate + CO2 <=> 2-Oxoglutarate + Glyoxylate (R00474, EC 2.2.1.5). Catalysed by multifunctional 2-oxoglutarate metabolism enzyme: odhA (CpPAT10_0796).
L-Glutamate => L-Glutamine. ATP + L-Glutamate + Ammonia <=> ADP + Orthophosphate + L-Glutamine (R00253, EC 6.3.1.2). Catalysed by glutamine synthetase: glnA (CpPAT10_1441), glnA2 (CpPAT10_1482).
D-Glycerate => 2-Phospho-D-glycerate. D-Glycerate + ATP <=> 2-Phospho-D-glycerate + ADP (R08572, EC 2.7.1.165). Catalysed by glycerate 2-kinase: glxK (CpPAT10_1339).

This pathway is Glyoxylate and dicarboxylate metabolism - Corynebacterium pseudotuberculosis PAT10.
KEGG pathway cpz00630
Class: Metabolism > Carbohydrate metabolism

## Modules complete in this genome
Propanoyl-CoA metabolism, propanoyl-CoA => succinyl-CoA (M00741)
Glycine cleavage system (M00621)
